One subsystem of R_bromii_L263 (cumbof/muODE), a genome-scale metabolic model of an organism or community that the file does not name: 3 reactions and 1 gene.

reaction | equation | compartment | EC | gene rule | PMID
UDPglucose 4-epimerase | UDP-glucose ⇌ UDP-galactose | cytosol | 5.1.3.2 | NZ_DS480324_1_134 | -
UDP-N-acetyl-D-glucosamine 4-epimerase | UDP-N-acetylglucosamine ⇌ UDP-N-acetyl-D-galactosamine | cytosol | 5.1.3.7 | NZ_DS480324_1_134 | -
dTDPglucose 4-epimerase | dTDPglucose ⇌ dTDP-galactose | cytosol | 5.1.3.2 | NZ_DS480324_1_134 | -

Subsystem: UDP-alpha-D-galactose biosynthesis